One subsystem of AGORA2 Clostridium sp BNL1100, a genome-scale metabolic model of Clostridium sp BNL1100, version 2.01: 5 reactions and 5 genes.

1. L,L-diaminopimelate aminotransferase, EC 2.6.1.83
   LL-2,6-Diaminoheptanedioate + 2-Oxoglutarate <-> L-glutamate + H2O + H+ + 2,3,4,5-Tetrahydrodipicolinate  (cytosol)
   Genes: CLO1100_RS04020

2. diaminopimelate epimerase, EC 5.1.1.7
   LL-2,6-Diaminoheptanedioate <-> meso-2,6-Diaminoheptanedioate  (cytosol)
   Genes: CLO1100_RS04015

3. diaminopimelate decarboxylase, EC 4.1.1.20
   meso-2,6-Diaminoheptanedioate + H+ -> CO2 + L-lysine  (cytosol)
   Genes: CLO1100_RS03250

4. homocitrate synthase, EC 2.3.3.14
   Acetyl-CoA + 2-Oxoglutarate + H2O -> CoA + H+ + Homocitrate  (cytosol)
   Genes: CLO1100_RS12530 or CLO1100_RS12535

5. L-2-Amino-6-oxopimelate conversion to 2,3,4,5-Tetrahydrodipicolinate (spontaneous)
   L-2-Amino-6-oxopimelate -> H2O + H+ + 2,3,4,5-Tetrahydrodipicolinate  (cytosol)

Genes: CLO1100_RS04020, CLO1100_RS03250, CLO1100_RS04015, CLO1100_RS12530, CLO1100_RS12535

Subsystem: Lysine metabolism